Glycolysis/gluconeogenesis in Parabacteroides merdae CL03T12C32
Subsystem of AGORA2 Parabacteroides merdae CL03T12C32, a genome-scale metabolic model of Parabacteroides merdae CL03T12C32, version 2.01. It holds 32 reactions and 52 genes.
Reactions are grouped by the subsystem they have in other AGORA2 strains.

1. 6-phospho-beta-glucosidase, EC 3.2.1.86
   Water + Salicin 6-phosphate -> 2-(Hydroxymethyl)phenol + D-Glucose 6-phosphate  (cytoplasm)
   MetaNetX MNXR68225

2. alpha-D-Glucose 6-phosphate ketol-isomerase, EC 5.3.1.9
   D-Glucose 6-phosphate <-> beta-D-glucose 6-phosphate  (cytoplasm)
   Genes: WP_005642224.1 or WP_036657226.1 or HMPREF1060_RS00475 or WP_005642192.1 or HMPREF1060_RS00540
   MetaNetX MNXR69084

3. beta-D-Glucose 6-phosphate ketol-isomerase, EC 5.3.1.9
   beta-D-glucose 6-phosphate <-> D-Fructose 6-phosphate  (cytoplasm)
   Genes: WP_036657226.1 or WP_005642224.1 or HMPREF1060_RS00540 or HMPREF1060_RS00475 or WP_005642192.1
   MetaNetX MNXR82946

4. Phosphofructokinase, EC 2.7.1.11
   ATP + D-Fructose 6-phosphate -> ADP + D-Fructose 1,6-bisphosphate + proton  (cytoplasm)
   Genes: 999420.3.2123_22.peg or 999420.3.4019_22.peg
   MetaNetX MNXR102507

5. Fructose-Bisphosphate Aldolase, EC 4.1.2.13
   D-Fructose 1,6-bisphosphate <-> Dihydroxyacetone phosphate + Glyceraldehyde 3-phosphate  (cytoplasm)
   Genes: 999420.3.136_4.peg or 999420.3.3716_5.peg
   Rhea 14732; KEGG R01068; MetaNetX MNXR99459

6. Triose-Phosphate Isomerase, EC 5.3.1.1
   Dihydroxyacetone phosphate <-> Glyceraldehyde 3-phosphate  (cytoplasm)
   Genes: 999420.3.3011_45.peg
   KEGG R01015; MetaNetX MNXR104918

7. Glyceraldehyde-3-Phosphate Dehydrogenase, EC 1.2.1.12, 1.2.1.59
   Glyceraldehyde 3-phosphate + Nicotinamide adenine dinucleotide + hydrogenphosphate <-> 3-Phospho-D-glyceroyl phosphate + proton + Nicotinamide adenine dinucleotide - reduced  (cytoplasm)
   Genes: 999420.3.3758_11.peg
   Rhea 10303; KEGG R01061; MetaNetX MNXR100040

8. Diphosphoglyceromutase, EC 5.4.2.4
   3-Phospho-D-glyceroyl phosphate <-> 2,3-bisphosphonato-D-glycerate(5-) + proton  (cytoplasm)
   Genes: HMPREF1060_RS06295
   MetaNetX MNXR97765

9. Phosphoglycerate Kinase, EC 2.7.2.3
   3-Phospho-D-glycerate + ATP <-> 3-Phospho-D-glyceroyl phosphate + ADP  (cytoplasm)
   Genes: 999420.3.388_30.peg
   Rhea 14804; KEGG R01512; MetaNetX MNXR102538

10. Fructose-Bisphosphatase, EC 3.1.3.11
   D-Fructose 1,6-bisphosphate + Water -> D-Fructose 6-phosphate + hydrogenphosphate  (cytoplasm)
   Genes: 999420.3.35_9.peg
   MetaNetX MNXR99465

11. Pyrophosphate--fructose 6-phosphate 1-phosphotransferase, beta subunit (EC 2.7.1.90)
   D-Fructose 6-phosphate + Diphosphate -> D-Fructose 1,6-bisphosphate + proton + hydrogenphosphate  (cytoplasm)
   Genes: 999420.3.3656_26.peg
   MetaNetX MNXR83628

12. Glucose-6-Phosphate Isomerase, EC 5.3.1.9
   D-Glucose 6-phosphate <-> D-Fructose 6-phosphate  (cytoplasm)
   Genes: 999420.3.108_27.peg or 999420.3.92_28.peg or 999420.3.95_27.peg
   MetaNetX MNXR102535

13. phosphoglucomutase, EC 5.4.2.2
   beta D-Glucose 1-phosphate <-> beta-D-glucose 6-phosphate  (cytoplasm)
   Genes: HMPREF1060_RS00535 or DY317_RS03545 [WP_005640180.1] or DY317_RS03545 [WP_005640180.1] or HMPREF1060_RS00535
   MetaNetX MNXR6562

14. Phosphoglucomutase, EC 5.4.2.2, 5.4.2.5, 5.4.2.8
   D-Glucose 1-phosphate <-> D-Glucose 6-phosphate  (cytoplasm)
   Genes: HMPREF1060_RS13215 or WP_036658475.1 or HMPREF1060_RS00535 or DY317_RS03545 [WP_005640180.1]
   KEGG R08639; MetaNetX MNXR102548

15. alpha-D-Hexose 1-phosphate 1,6-phosphomutase
   alpha-D-Hexose 1-phosphate <-> alpha-D-Hexose 6-phosphate  (cytoplasm)
   Genes: HMPREF1060_RS00535 or DY317_RS03545 [WP_005640180.1]

16. Aldehyde Dehydrogenase (Acetaldehyde, NAD), EC 1.2.1.3, 1.2.1.5
   Acetaldehyde + Water + Nicotinamide adenine dinucleotide -> Acetate + 2 proton + Nicotinamide adenine dinucleotide - reduced  (cytoplasm)
   Genes: WP_005643303.1 or HMPREF1060_RS16665
   Rhea 25297; KEGG R00710; MetaNetX MNXR95749

17. Acetyl Coenzyme A Synthetase, EC 6.2.1.1
   Acetate + ATP + Coenzyme A -> Acetyl-CoA + AMP + Diphosphate  (cytoplasm)
   Rhea 23179; KEGG R00235; MetaNetX MNXR95413

18. pyruvate dehydrogenase (dihydrolipoamide) reversible, EC 2.3.1.12
   S-Acetyldihydrolipoamide + Coenzyme A <-> Acetyl-CoA + dihydrolipoamide  (cytoplasm)
   Genes: HMPREF1060_RS02905
   MetaNetX MNXR55828

19. pyruvate dehydrogenase (dihydrolipoamide dehydrogenase), EC 1.8.1.4
   dihydrolipoamide + Nicotinamide adenine dinucleotide -> proton + lipoamide + Nicotinamide adenine dinucleotide - reduced  (cytoplasm)
   Genes: HMPREF1060_RS09670 or HMPREF1060_RS02915
   MetaNetX MNXR55548

20. Enolase, EC 4.2.1.11
   D-Glycerate 2-phosphate <-> Water + Phosphoenolpyruvate  (cytoplasm)
   Genes: 999420.3.2406_3.peg or 999420.3.3048_3.peg
   Rhea 10167; KEGG R00658; MetaNetX MNXR97932

21. Pyruvate Kinase, EC 2.7.1.40
   ADP + proton + Phosphoenolpyruvate -> ATP + Pyruvate  (cytoplasm)
   Genes: 999420.3.1586_36.peg
   Rhea 18160; KEGG R00200; MetaNetX MNXR103371

22. Pyruvate,phosphate dikinase., EC 2.7.9.1
   ATP + hydrogenphosphate + Pyruvate -> AMP + proton + Phosphoenolpyruvate + Diphosphate  (cytoplasm)
   Genes: WP_005643352.1 or HMPREF1060_RS04065
   MetaNetX MNXR4389

23. phosphoenolpyruvate synthase, EC 2.7.9.2
   ATP + Water + Pyruvate -> AMP + 2 proton + Phosphoenolpyruvate + hydrogenphosphate  (cytoplasm)
   Genes: HMPREF1060_RS12510 or WP_005646102.1
   MetaNetX MNXR4414

24. fructose-1-phosphate kinase, EC 2.7.1.56
   ATP + D-Fructose 1-phosphate -> ADP + D-Fructose 1,6-bisphosphate + proton  (cytoplasm)
   Genes: WP_005642557.1 or HMPREF1060_RS01670
   MetaNetX MNXR2301

25. fructose-1-phosphatase
   D-Fructose 1-phosphate + Water -> D-Fructose + hydrogenphosphate  (cytoplasm)
   Genes: WP_005647958.1
   MetaNetX MNXR79439

26. aldose 1-epimerase (glucose), reversible, EC 5.1.3.3
   beta D-glucose <-> D-glucose  (cytoplasm)
   Genes: HMPREF1060_RS01680 or HMPREF1060_RS19255
   MetaNetX MNXR93728

27. Hexokinase (D-Glucose:ATP), EC 2.7.1.1, 2.7.1.2
   ATP + D-glucose -> ADP + D-Glucose 6-phosphate + proton  (cytoplasm)
   Genes: WP_005642194.1 or WP_005648159.1 or HMPREF1060_RS19195 or HMPREF1060_RS00465
   Rhea 17828; KEGG R00299; MetaNetX MNXR100612

28. ATPD-glucose 6-phosphotransferase, EC 2.7.1.1
   ATP + beta D-glucose -> ADP + beta-D-glucose 6-phosphate + proton  (cytoplasm)
   Genes: WP_005648159.1 or HMPREF1060_RS00465 or HMPREF1060_RS19195 or WP_005642194.1
   MetaNetX MNXR5673

29. 3-Phospho-D-erythronate hydro-lyase
   3-Phospho-D-erythronate <-> Water + Phosphoenol-4-deoxy-3-tetrulosonate  (cytoplasm)
   Genes: HMPREF1060_RS06070 or WP_005644049.1

30. Phosphofructokinase, EC 2.7.1.11
   ATP + D-Tagatose 6-phosphate -> ADP + proton + D-Tagatose 1,6-biphosphate  (cytoplasm)
   Genes: DY317_RS09035 [WP_005639876.1] or pfkA [WP_005637251.1] or HMPREF1060_RS19295 or HMPREF1060_RS10160 or WP_005643001.1 or HMPREF1060_RS01670 or WP_005642557.1
   MetaNetX MNXR4173

31. Phosphoglycerate Mutase, EC 5.4.2.1, 5.4.2.11, 5.4.2.12
   D-Glycerate 2-phosphate <-> 3-Phospho-D-glycerate  (cytoplasm)
   Genes: 999420.3.177_33.peg or 999420.3.3777_33.peg
   Rhea 15904; KEGG R01518; MetaNetX MNXR102547

32. D-Glyceraldehyde:NAD+ Oxidoreductase Ec:1.2.1.3
   D-Glyceraldehyde + Water + Nicotinamide adenine dinucleotide <-> D-glycerate + 2 proton + Nicotinamide adenine dinucleotide - reduced  (cytoplasm)
   Genes: WP_005643303.1 or HMPREF1060_RS16665
   MetaNetX MNXR2740

Genes: HMPREF1060_RS00535, DY317_RS03545, WP_005643303.1, HMPREF1060_RS16665, HMPREF1060_RS06295, 999420.3.2406_3.peg, 999420.3.3048_3.peg, 999420.3.136_4.peg, 999420.3.3716_5.peg, 999420.3.35_9.peg, WP_005642557.1, HMPREF1060_RS01670, WP_005647958.1, WP_005642224.1, WP_036657226.1, HMPREF1060_RS00475, WP_005642192.1, HMPREF1060_RS00540, HMPREF1060_RS01680, HMPREF1060_RS19255, 999420.3.3758_11.peg, WP_005642194.1, WP_005648159.1, HMPREF1060_RS19195, HMPREF1060_RS00465, HMPREF1060_RS02905, HMPREF1060_RS09670, HMPREF1060_RS02915, HMPREF1060_RS06070, WP_005644049.1, 999420.3.2123_22.peg, 999420.3.4019_22.peg, 999420.3.3656_26.peg, DY317_RS09035, pfkA, HMPREF1060_RS19295, HMPREF1060_RS10160, WP_005643001.1, 999420.3.108_27.peg, 999420.3.92_28.peg, 999420.3.95_27.peg, 999420.3.388_30.peg, 999420.3.177_33.peg, 999420.3.3777_33.peg, HMPREF1060_RS13215, WP_036658475.1, WP_005643352.1, HMPREF1060_RS04065, HMPREF1060_RS12510, WP_005646102.1, 999420.3.1586_36.peg, 999420.3.3011_45.peg